Nucleotide Salvage Pathway in an organism or community that the file does not name
Subsystem of Xfm1158 (MetExplore/met4j), a genome-scale metabolic model of an organism or community that the file does not name. It holds 72 reactions and 27 genes.

1. adenylate_kinase (ADK1), EC 2.7.4.3
   AMP + ATP ⇌ 2 ADP  (cytosol)
   Genes: XFCFBP8418_026070

2. Ap4A synthetase (AP4AS), EC 2.7.7
   2 ATP + proton → P1 P4 Bis 5 adenosyl tetraphosphate + Diphosphate  (cytosol)
   Genes: XFCFBP8418_023900

3. Ap4A hydrolase reversible (AP4AHr), EC 3.6.1.41
   P1 P4 Bis 5 adenosyl tetraphosphate + H2O → 2 ADP + 2 proton  (cytosol)
   Genes: XFCFBP8418_019500

4. adentylate kinase GTP (ADK3), EC 2.7.4.4
   AMP + GTP ⇌ ADP + GDP  (cytosol)
   Genes: XFCFBP8418_026070

5. cytidylate kinase CMP (CYTK1), EC 2.7.4.14
   ATP + CMP ⇌ ADP + CDP  (cytosol)
   Genes: XFCFBP8418_004870

6. Ribonucleoside-diphosphate reductase (CDP) (glutaredoxin) (RNDR3b), EC 1.17.4.1
   glutaredoxin reduced + CDP → dCDP + H2O + glutaredoxin oxidized  (cytosol)
   Genes: XFCFBP8418_023120 and XFCFBP8418_013020 and XFCFBP8418_023110

7. cytidylate kinase dCMP (CYTK2), EC 2.7.4.14
   dCMP + ATP ⇌ dCDP + ADP  (cytosol)
   Genes: XFCFBP8418_004870

8. nucleoside diphosphate kinase ATP dCDP (NDPK7), EC 2.7.4.6
   dCDP + ATP ⇌ dCTP + ADP  (cytosol)
   Genes: XFCFBP8418_026070 or XFCFBP8418_007250

9. dCTP_deaminase (DCTPD), EC 3.5.4.13
   H2O + dCTP + proton → dUTP + Ammonium  (cytosol)
   Genes: XFCFBP8418_011560

10. dUTP_diphosphatase (DUTPDP), EC 3.6.1.23
   dUTP + H2O → Diphosphate + dUMP + proton  (cytosol)
   Genes: XFCFBP8418_015440

11. 5 nucleotidase dUMP (NTD1), EC 3.1.3.5
   H2O + dUMP → Phosphate + Deoxyuridine  (cytosol)
   Genes: XFCFBP8418_010630

12. thymidylate_synthase (TMDS), EC 2.1.1.45
   dUMP + 5 10 Methylenetetrahydrofolate → dTMP + 7 8 Dihydrofolate  (cytosol)
   Genes: XFCFBP8418_021160

13. dTMP_kinase (DTMPK), EC 2.7.4.9
   dTMP + ATP ⇌ ADP + dTDP  (cytosol)
   Genes: XFCFBP8418_006690

14. nucleoside diphosphate kinase ATP dTDP (NDPK4), EC 2.7.4.6
   dTDP + ATP ⇌ ADP + dTTP  (cytosol)
   Genes: XFCFBP8418_026070 or XFCFBP8418_007250

15. Nucleoside triphosphate pyrophosphorylase (dttp) (NTPP7), EC 3.6.1.9
   H2O + dTTP → Diphosphate + proton + dTMP  (cytosol)
   Genes: XFCFBP8418_015800

16. 5 nucleotidase dTMP (NTD5), EC 3.1.3.5
   H2O + dTMP → Thymidine + Phosphate  (cytosol)
   Genes: XFCFBP8418_010630

17. nucleoside diphosphate kinase ATP dUDP (NDPK6), EC 2.7.4.6
   dUDP + ATP ⇌ dUTP + ADP  (cytosol)
   Genes: XFCFBP8418_026070 or XFCFBP8418_007250

18. Nucleoside triphosphate pyrophosphorylase dctp (NTPP3), EC 3.6.1.9
   dCTP + H2O → Diphosphate + proton + dCMP  (cytosol)
   Genes: XFCFBP8418_015800

19. 5 nucleotidase dCMP (NTD3), EC 3.1.3.5
   H2O + dCMP → Deoxycytidine + Phosphate  (cytosol)
   Genes: XFCFBP8418_010630

20. ribonucleoside diphosphate reductase CDP (RNDR3), EC 1.17.4.1
   Reduced_thioredoxin + CDP → dCDP + H2O + Oxidized_thioredoxin  (cytosol)
   Genes: (XFCFBP8418_023120 and No_Assignment and XFCFBP8418_023110) or (XFCFBP8418_023120 and XFCFBP8418_013260 and XFCFBP8418_023110)

21. nucleoside diphosphate kinase ATP CDP (NDPK3), EC 2.7.4.6
   ATP + CDP ⇌ CTP + ADP  (cytosol)
   Genes: XFCFBP8418_026070 or XFCFBP8418_007250

22. Nucleoside-triphosphatase (CTP) (NTP5), EC 3.6.1.15
   CTP + H2O → proton + Phosphate + CDP  (cytosol)
   Genes: XFCFBP8418_006890

23. Nucleoside triphosphate pyrophosphorylase ctp (NTPP4), EC 3.6.1.9
   CTP + H2O → Diphosphate + CMP + proton  (cytosol)
   Genes: XFCFBP8418_015800

24. dCTP_deaminase (DCTPD2), EC 3.5.4.13
   H2O + proton + CTP → UTP + Ammonium  (cytosol)
   Genes: XFCFBP8418_011560

25. Nucleoside triphosphate pyrophosphorylase (utp) (NTPP8), EC 3.6.1.9
   UTP + H2O → Diphosphate + UMP + proton  (cytosol)
   Genes: XFCFBP8418_015800

26. UMP_kinase (UMPK), EC 2.7.4.14
   ATP + UMP ⇌ ADP + UDP  (cytosol)
   Genes: XFCFBP8418_004870 or XFCFBP8418_024760

27. 5 nucleotidase UMP (NTD2), EC 3.1.3.5
   H2O + UMP → Uridine + Phosphate  (cytosol)
   Genes: XFCFBP8418_010630

28. pyrimidine nucleoside phosphorylase uracil (PYNP2r), EC 2.4.2.3
   Uridine + Phosphate → Uracil + alpha D Ribose 1 phosphate  (cytosol)
   Genes: No_Assignment

29. nucleoside diphosphate kinase ATP UDP (NDPK2), EC 2.7.4.6
   ATP + UDP ⇌ UTP + ADP  (cytosol)
   Genes: XFCFBP8418_026070 or XFCFBP8418_007250

30. Nucleoside triphosphate pyrophosphorylase xtp (NTPP11), EC 3.6.1.9
   H2O + XTP → Diphosphate + proton + Xanthosine 5 phosphate  (cytosol)
   Genes: XFCFBP8418_002620

31. 5 nucleotidase XMP (NTD10), EC 3.1.3.5
   H2O + Xanthosine 5 phosphate → Xanthosine + Phosphate  (cytosol)
   Genes: XFCFBP8418_010630

32. CMP nucleosidase (CMPN), EC 3.2.2.10
   H2O + CMP → Cytosine + alpha D Ribose 5 phosphate  (cytosol)
   Genes: XFCFBP8418_007150

33. nicotinate nucleotide adenylyltransferase (NNATr), EC 2.7.7.18
   Nicotinate D ribonucleotide + proton + ATP ⇌ Diphosphate + Deamino NAD  (cytosol)
   Genes: XFCFBP8418_019740

34. Ribonucleoside-diphosphate reductase (UDP) (glutaredoxin) (RNDR4b), EC 1.17.4.1
   glutaredoxin reduced + UDP → H2O + dUDP + glutaredoxin oxidized  (cytosol)
   Genes: XFCFBP8418_023120 and XFCFBP8418_013020 and XFCFBP8418_023110

35. Ribonucleoside-diphosphate reductase (GDP) (glutaredoxin) (RNDR2b), EC 1.17.4.1
   glutaredoxin reduced + GDP → H2O + dGDP + glutaredoxin oxidized  (cytosol)
   Genes: XFCFBP8418_023120 and XFCFBP8418_013020 and XFCFBP8418_023110

36. deoxyguanylate kinase dGMP ATP (DGK1), EC 2.7.4.12
   dGMP + ATP ⇌ dGDP + ADP  (cytosol)
   Genes: XFCFBP8418_002650

37. nucleoside diphosphate kinase ATP dGDP (NDPK5), EC 2.7.4.6
   dGDP + ATP ⇌ dGTP + ADP  (cytosol)
   Genes: XFCFBP8418_026070 or XFCFBP8418_007250

38. Nucleoside triphosphate pyrophosphorylase (dgtp) (NTPP1), EC 3.6.1.9
   dGTP + H2O → dGMP + Diphosphate + proton  (cytosol)
   Genes: XFCFBP8418_023820 or XFCFBP8418_015800

39. 5 nucleotidase dGMP (NTD8), EC 3.1.3.5
   dGMP + H2O → Deoxyguanosine + Phosphate  (cytosol)
   Genes: XFCFBP8418_010630

40. Gp4G_hydrolase (GP4GH)
   H2O + P1 P4 Bis 5 guanosyl tetraphosphate → 2 proton + 2 GDP  (cytosol)
   Genes: XFCFBP8418_019500

41. Ribonucleoside-diphosphate reductase (ADP) (glutaredoxin) (RNDR1b), EC 1.17.4.1
   ADP + glutaredoxin reduced → H2O + dADP + glutaredoxin oxidized  (cytosol)
   Genes: XFCFBP8418_023120 and XFCFBP8418_013020 and XFCFBP8418_023110

42. deoxyadenylate_kinase (DADK), EC 2.7.4.11
   ATP + dAMP ⇌ ADP + dADP  (cytosol)
   Genes: XFCFBP8418_026070

43. nucleoside diphosphate kinase ATP dADP (NDPK8), EC 2.7.4.6
   ATP + dADP ⇌ ADP + dATP  (cytosol)
   Genes: XFCFBP8418_026070 or XFCFBP8418_007250

44. DATP amine hydrolysis (spontaneous) (DATPHs)
   H2O + dATP + proton → Ammonium + dITP  (cytosol)
   Genes: none (spontaneous)

45. Nucleoside triphosphate pyrophosphorylase ditp (NTPP10), EC 3.6.1.9
   H2O + dITP → Diphosphate + proton + dIMP  (cytosol)
   Genes: XFCFBP8418_002620

46. 5 nucleotidase dIMP (NTD12), EC 3.1.3.5
   H2O + dIMP → Deoxyinosine + Phosphate  (cytosol)
   Genes: XFCFBP8418_010630

47. Nucleoside triphosphate pyrophosphorylase datp (NTPP5), EC 3.6.1.9
   H2O + dATP → Diphosphate + proton + dAMP  (cytosol)
   Genes: XFCFBP8418_015800

48. 5 nucleotidase dAMP (NTD6), EC 3.1.3.5
   H2O + dAMP → Deoxyadenosine + Phosphate  (cytosol)
   Genes: XFCFBP8418_010630

49. ribonucleoside diphosphate reductase GDP (RNDR2), EC 1.17.4.1
   Reduced_thioredoxin + GDP → H2O + Oxidized_thioredoxin + dGDP  (cytosol)
   Genes: (XFCFBP8418_023120 and No_Assignment and XFCFBP8418_023110) or (XFCFBP8418_023120 and XFCFBP8418_013260 and XFCFBP8418_023110)

50. ribonucleoside diphosphate reductase ADP (RNDR1), EC 1.17.4.1
   Reduced_thioredoxin + ADP → H2O + dADP + Oxidized_thioredoxin  (cytosol)
   Genes: (XFCFBP8418_023120 and No_Assignment and XFCFBP8418_023110) or (XFCFBP8418_023120 and XFCFBP8418_013260 and XFCFBP8418_023110)

51. ribonucleoside diphosphate reductase UDP (RNDR4), EC 1.17.4.1
   Reduced_thioredoxin + UDP → H2O + Oxidized_thioredoxin + dUDP  (cytosol)
   Genes: (XFCFBP8418_023120 and No_Assignment and XFCFBP8418_023110) or (XFCFBP8418_023120 and XFCFBP8418_013260 and XFCFBP8418_023110)

52. Nucleoside triphosphate pyrophosphorylase (gtp) (NTPP2), EC 3.6.1.9
   H2O + GTP → Diphosphate + proton + GMP  (cytosol)
   Genes: XFCFBP8418_023820 or XFCFBP8418_015800

53. 5 nucleotidase GMP (NTD9), EC 3.1.3.5
   H2O + GMP → Guanosine + Phosphate  (cytosol)
   Genes: XFCFBP8418_010630

54. guanylate kinase GMP ATP (GK1), EC 2.7.4.8
   GMP + ATP ⇌ ADP + GDP  (cytosol)
   Genes: XFCFBP8418_002650

55. guanine_phosphoribosyltransferase (GUAPRT), EC 2.4.2.8
   5 Phospho alpha D ribose 1 diphosphate + Guanine → Diphosphate + GMP  (cytosol)
   Genes: XFCFBP8418_021340

56. Nucleoside-triphosphatase (ATP) (NTP1), EC 3.6.1.15
   H2O + ATP → proton + Phosphate + ADP  (cytosol)
   Genes: XFCFBP8418_006890

57. Nucleoside-triphosphatase (GTP) (NTP3), EC 3.6.1.15
   H2O + GTP → GDP + proton + Phosphate  (cytosol)
   Genes: XFCFBP8418_006890

58. Nucleoside triphosphate pyrophosphorylase (atp) (NTPP6), EC 3.6.1.9
   H2O + ATP → AMP + Diphosphate + proton  (cytosol)
   Genes: XFCFBP8418_015800

59. dihydroorotase (DHORTS), EC 3.5.2.3
   H2O + S Dihydroorotate ⇌ N Carbamoyl L aspartate + proton  (cytosol)
   Genes: XFCFBP8418_025380

60. malonic semialdehyde reductase (MSAR), EC 1.1.1.298
   proton + Malonate_semialdehyde + Nicotinamide adenine dinucleotide phosphate reduced → Nicotinamide adenine dinucleotide phosphate + 3_Hydroxypropanoate  (cytosol)
   Genes: XFCFBP8418_015390

61. ATP amine hydrolysis (spontaneous) (ATPHs), EC 3.5.4.18
   H2O + proton + ATP → ITP + Ammonium  (cytosol)
   Genes: No_Assignment

62. Nucleoside-triphosphatase (ITP) (NTP10), EC 3.6.1.15
   H2O + ITP → proton + Phosphate + IDP  (cytosol)
   Genes: XFCFBP8418_006890

63. adentylate kinase ITP (ADK4)
   AMP + ITP ⇌ IDP + ADP  (cytosol)
   Genes: XFCFBP8418_026070

64. Nucleoside triphosphate pyrophosphorylase itp (NTPP9), EC 3.6.1.9
   H2O + ITP → Diphosphate + IMP + proton  (cytosol)
   Genes: XFCFBP8418_002620

65. 5 nucleotidase IMP (NTD11), EC 3.1.3.5
   H2O + IMP → Inosine + Phosphate  (cytosol)
   Genes: XFCFBP8418_010630

66. nucleoside diphosphate kinase ATP GDP (NDPK1), EC 2.7.4.6
   ATP + GDP ⇌ ADP + GTP  (cytosol)
   Genes: XFCFBP8418_026070 or XFCFBP8418_007250

67. 5 nucleotidase AMP (NTD7), EC 3.1.3.5
   AMP + H2O → Phosphate + Adenosine  (cytosol)
   Genes: XFCFBP8418_010630

68. Adenosine kinase (ADNK1), EC 2.7.1.20
   ATP + Adenosine → AMP + proton + ADP  (cytosol)
   Genes: XFCFBP8418_026070

69. 5 nucleotidase CMP (NTD4), EC 3.1.3.5
   H2O + CMP → Cytidine + Phosphate  (cytosol)
   Genes: XFCFBP8418_010630

70. Ap5A_hydrolase (AP5AH), EC 3.6.1.61
   P1 P5 Bis 5 adenosyl pentaphosphate + H2O → 2 proton + ADP + ATP  (cytosol)
   Genes: XFCFBP8418_019500

71. hypoxanthine phosphoribosyltransferase Hypoxanthine (HXPRT), EC 2.4.2.8
   Hypoxanthine + 5 Phospho alpha D ribose 1 diphosphate → Diphosphate + IMP  (cytosol)
   Genes: XFCFBP8418_021340

72. ADPribose_diphosphatase (ADPRDP), EC 3.6.1.13
   H2O + ADPribose → AMP + 2 proton + alpha D Ribose 5 phosphate  (cytosol)
   Genes: XFCFBP8418_015820

Genes: XFCFBP8418_015440, XFCFBP8418_026070, XFCFBP8418_006890, XFCFBP8418_023900, XFCFBP8418_004870, XFCFBP8418_011560, XFCFBP8418_006690, XFCFBP8418_002650, XFCFBP8418_002620, XFCFBP8418_007150, XFCFBP8418_019740, XFCFBP8418_024760, XFCFBP8418_023120, XFCFBP8418_013020, XFCFBP8418_023110, XFCFBP8418_019500, No_Assignment, XFCFBP8418_013260, XFCFBP8418_010630, XFCFBP8418_023820, XFCFBP8418_015800, XFCFBP8418_021340, XFCFBP8418_025380, XFCFBP8418_015390, XFCFBP8418_007250, XFCFBP8418_021160, XFCFBP8418_015820